Clostridium bifermentans ATCC 19299 (qBioTurin/EpiCell_CDifficile): Thiamine metabolism
Organism: Paraclostridium bifermentans ATCC 19299
8 reactions and 15 genes.

1. 4-amino-5-hydroxymethyl-2-methylpyrimidine synthetase
   5-amino-1-(5-phospho-D-ribosyl)imidazole + H2O -> 4-Amino-5-hydroxymethyl-2-methylpyrimidine + glycolaldehyde + 0.5 O2 + phosphate  (cytosol)
   Genes: g.208271.CDS.3339

2. hydroxymethylpyrimidine kinase (ATP), EC 2.7.1.49
   4-Amino-5-hydroxymethyl-2-methylpyrimidine + ATP -> 4-Amino-2-methyl-5-phosphomethylpyrimidine + ADP + H+  (cytosol)
   Genes: g.208271.CDS.2257

3. phosphomethylpyrimidine kinase, EC 2.7.4.7
   4-Amino-2-methyl-5-phosphomethylpyrimidine + ATP -> 2-Methyl-4-amino-5-hydroxymethylpyrimidine diphosphate + ADP  (cytosol)
   Genes: g.208271.CDS.2257

4. thiamine-phosphate diphosphorylase, EC 2.5.1.3
   2-Methyl-4-amino-5-hydroxymethylpyrimidine diphosphate + 4-Methyl-5-(2-phosphoethyl)-thiazole + H+ -> Diphosphate + Thiamin monophosphate  (cytosol)
   Genes: g.208271.CDS.812 or g.208271.CDS.2135

5. thiazole phosphate synthesis
   ATP + L-cysteine + 1-deoxy-D-xylulose 5-phosphate + L-tyrosine -> 4-Hydroxy-benzyl alcohol + 4-Methyl-5-(2-phosphoethyl)-thiazole + L-alanine + AMP + CO2 + H2O + H+ + Diphosphate  (cytosol)
   Genes: g.208271.CDS.661 and (g.208271.CDS.1444 or g.208271.CDS.150 or g.208271.CDS.940 or g.208271.CDS.687) and unknown gene and g.208271.CDS.911 and g.208271.CDS.148 and g.208271.CDS.575

6. Thiamin Pyrophosphokinase (Ec 2.7.6.2)
   ATP + Thiamin -> AMP + H+ + Thiamine diphosphate  (cytosol)
   Genes: g.208271.CDS.2256

7. thiaminase, EC 3.5.99.2
   H2O + Thiamin -> 4-Amino-5-hydroxymethyl-2-methylpyrimidine + 4-Methyl-5-(2-hydroxyethyl)-thiazole + H+  (cytosol)
   Genes: g.208271.CDS.241

8. hydroxyethylthiazole kinase, EC 2.7.1.50
   4-Methyl-5-(2-hydroxyethyl)-thiazole + ATP -> 4-Methyl-5-(2-phosphoethyl)-thiazole + ADP + H+  (cytosol)
   Genes: g.208271.CDS.2088